# Cardiolipin Biosynthesis CL(i-12:0/i-12:0/i-15:0/a-15:0) (SMP0051226, PW052134)

Organism: Homo sapiens
Category: Disease

## Summary
Cardiolipin (CL) is an important component of the inner mitochondrial membrane where it constitutes about 20% of the total lipid composition. It is essential for the optimal function of numerous enzymes that are involved in mitochondrial energy metabolism. (Wikipedia) Cardiolipin biosynthesis occurs mainly in the mitochondria, but there also exists an alternative synthesis route for CDP-diacylglycerol that takes place in the endoplasmic reticulum. This second route may supplement this pathway. All membrane-localized enzymes are coloured dark green in the image. First, dihydroxyacetone phosphate (or glycerone phosphate) from glycolysis is used by the cytosolic enzyme glycerol-3-phosphate dehydrogenase [NAD(+)] to synthesize sn-glycerol 3-phosphate. Second, the mitochondrial outer membrane enzyme glycerol-3-phosphate acyltransferase esterifies an acyl-group to the sn-1 position of sn-glycerol 3-phosphate to form 1-acyl-sn-glycerol 3-phosphate (lysophosphatidic acid or LPA). Third, the enzyme 1-acyl-sn-glycerol-3-phosphate acyltransferase converts LPA into phosphatidic acid (PA or 1,2-diacyl-sn-glycerol 3-phosphate) by esterifying an acyl-group to the sn-2 position of the glycerol backbone. PA is then transferred to the inner mitochondrial membrane to continue cardiolipin synthesis. Fourth, magnesium-dependent phosphatidate cytidylyltransferase catalyzes the conversion of PA into CDP-diacylglycerol. Fifth, CDP-diacylglycerol--glycerol-3-phosphate 3-phosphatidyltransferase synthesizes phosphatidylglycerophosphate (PGP). Sixth, phosphatidylglycerophosphatase and protein-tyrosine phosphatase dephosphorylates PGP to form phosphatidylglycerol (PG). Last, cardiolipin synthase catalyzes the synthesis of cardiolipin by transferring a phosphatidyl group from a second CDP-diacylglycerol to PG. It requires a divalent metal cation cofactor. Newly synthesized cardiolipins undergo remodeling, a process carried out by the enzyme tafazzin. A mutated tafazzin gene disrupts this post-synthetic remodeling and causes Barth syndrome (BTHS), an X-linked human disease (PMID: 16973164). BTHS patients seem to lack acyl specificity and consequently, many potential cardiolipin species can exist (PMID: 16226238).

## Steps
1. NADH + Dihydroxyacetone phosphate + Hydrogen Ion => NAD + Glycerol 3-phosphate; catalyst: Glycerol-3-phosphate dehydrogenase [NAD(+)], cytoplasmic (GPD1)
2. Isododecanoyl-CoA + Glycerol 3-phosphate => Coenzyme A + LPA(i-12:0/0:0); catalyst: Glycerol-3-phosphate acyltransferase 1, mitochondrial (GPAM)
3. LPA(i-12:0/0:0) + Isododecanoyl-CoA => Coenzyme A + PA(i-12:0/i-12:0); catalyst: 1-acyl-sn-glycerol-3-phosphate acyltransferase epsilon (AGPAT5)
4. PA(i-12:0/i-12:0) + Cytidine triphosphate => Pyrophosphate + CDP-DG(i-12:0/i-12:0); catalyst: Phosphatidate cytidylyltransferase 2 (CDS2); EC 2.7.7.41
5. CDP-DG(i-12:0/i-12:0) + Glycerol 3-phosphate => Cytidine monophosphate + PGP(i-12:0/i-12:0); catalyst: CDP-diacylglycerol--glycerol-3-phosphate 3-phosphatidyltransferase, mitochondrial (PGS1); EC 2.7.8.5
6. Water + PGP(i-12:0/i-12:0) => PG(i-12:0/i-12:0) + Phosphate; catalyst: Phosphatidylglycerophosphatase and protein-tyrosine phosphatase 1 (PTPMT1)
7. PG(i-12:0/i-12:0) + CDP-DG(i-15:0/a-15:0) => Cytidine monophosphate + CL(i-12:0/i-12:0/i-15:0/a-15:0); catalyst: Cardiolipin synthase (CRLS1)

## Linked pathways
Glycolysis via Dihydroxyacetone phosphate

## Proteins
Phosphatidate cytidylyltransferase 2 (CDS2, O95674); Cardiolipin synthase (CRLS1, Q9UJA2); CDP-diacylglycerol--glycerol-3-phosphate 3-phosphatidyltransferase, mitochondrial (PGS1, Q32NB8); Glycerol-3-phosphate acyltransferase 1, mitochondrial (GPAM, Q9HCL2); Glycerol-3-phosphate dehydrogenase [NAD(+)], cytoplasmic (GPD1, P21695); Phosphatidylglycerophosphatase and protein-tyrosine phosphatase 1 (PTPMT1, Q8WUK0); 1-acyl-sn-glycerol-3-phosphate acyltransferase epsilon (AGPAT5, Q9NUQ2)

## Metabolites
CDP-DG(i-12:0/i-12:0); CDP-DG(i-15:0/a-15:0); CL(i-12:0/i-12:0/i-15:0/a-15:0); Coenzyme A; Cytidine monophosphate; Cytidine triphosphate; Dihydroxyacetone phosphate; Glycerol 3-phosphate; Hydrogen Ion; Isododecanoyl-CoA; LPA(i-12:0/0:0); NAD; NADH; PA(i-12:0/i-12:0); PG(i-12:0/i-12:0); PGP(i-12:0/i-12:0); Phosphate; Pyrophosphate; Water

## References
PMID 16678169, PMID 21173190, PMID 22409430, PMID 18238778, PMID 16460752, PMID 24549054, PMID 7772607, PMID 14702039, PMID 17974005